Cardiolipin Biosynthesis CL(14:0/16:1(9Z)/22:5(7Z,10Z,13Z,16Z,19Z)/16:1(9Z)) (SMP0274675)

Organism: Mus musculus
Category: Metabolite Pathway / Metabolic

Description
Cardiolipin (CL) is an important component of the inner mitochondrial membrane where it constitutes about 20% of the total lipid composition. It is essential for the optimal function of numerous enzymes that are involved in mitochondrial energy metabolism (Wikipedia). Cardiolipin biosynthesis occurs mainly in the mitochondria, but there also exists an alternative synthesis route for CDP-diacylglycerol that takes place in the endoplasmic reticulum. This second route may supplement this pathway. All membrane-localized enzymes are coloured dark green in the image. First, dihydroxyacetone phosphate (or glycerone phosphate) from glycolysis is used by the cytosolic enzyme glycerol-3-phosphate dehydrogenase [NAD(+)] to synthesize sn-glycerol 3-phosphate. Second, the mitochondrial outer membrane enzyme glycerol-3-phosphate acyltransferase esterifies an acyl-group to the sn-1 position of sn-glycerol 3-phosphate to form 1-acyl-sn-glycerol 3-phosphate (lysophosphatidic acid or LPA). Third, the enzyme 1-acyl-sn-glycerol-3-phosphate acyltransferase converts LPA into phosphatidic acid (PA or 1,2-diacyl-sn-glycerol 3-phosphate) by esterifying an acyl-group to the sn-2 position of the glycerol backbone. PA is then transferred to the inner mitochondrial membrane to continue cardiolipin synthesis. Fourth, magnesium-dependent phosphatidate cytidylyltransferase catalyzes the conversion of PA into CDP-diacylglycerol. Fifth, CDP-diacylglycerol--glycerol-3-phosphate 3-phosphatidyltransferase synthesizes phosphatidylglycerophosphate (PGP). Sixth, phosphatidylglycerophosphatase and protein-tyrosine phosphatase dephosphorylates PGP to form phosphatidylglycerol (PG). Last, cardiolipin synthase catalyzes the synthesis of cardiolipin by transferring a phosphatidyl group from a second CDP-diacylglycerol to PG. It requires a divalent metal cation cofactor.

References
PMID 3027100, PMID 3755721, PMID 3015943, PMID 1721057, PMID 16682971, PMID 16141072